A KEGG organism pathway
Organism: Xylella fastidiosa 9a5c (Prokaryotes > Bacteria > other Gammaproteobacteria > Xylella)
Projected from a reference pathway through KEGG orthologs, so not all of it need apply to this organism.

Reaction sequence 1
1) D-Glucose 1-phosphate => dTDP-glucose. dTTP + D-Glucose 1-phosphate <=> Diphosphate + dTDP-glucose (R02328, EC 2.7.7.24). Catalysed by glucose-1-phosphate thymidylyltransferase: XF_0256.
2) dTDP-glucose => dTDP-4-oxo-6-deoxy-D-glucose. dTDP-glucose <=> dTDP-4-oxo-6-deoxy-D-glucose + H2O (R06513, EC 4.2.1.46). Catalysed by dTDP-glucose 4,6-dehydratase: XF_0255.
3) dTDP-4-oxo-6-deoxy-D-glucose <=> dTDP-4-dehydro-beta-L-rhamnose (R06514, EC 5.1.3.13). Catalysed by dTDP-4-dehydrorhamnose 3,5-epimerase: XF_0257.
4) dTDP-4-dehydro-beta-L-rhamnose => dTDP-L-rhamnose. dTDP-L-rhamnose + NADP+ <=> dTDP-4-dehydro-beta-L-rhamnose + NADPH + H+ (R02777, EC 1.1.1.133). Catalysed by dTDP-4-dehydrorhamnose reductase: XF_0258.

This pathway is Polyketide sugar unit biosynthesis - Xylella fastidiosa 9a5c.
KEGG pathway xfa00523
Class: Metabolism > Metabolism of terpenoids and polyketides

Modules complete in this genome
* dTDP-L-Rha biosynthesis, Glc-1P => dTDP-L-Rha (M00793)
